Thiamine metabolism in Staphylococcus aureus subsp. aureus N315
Subsystem of Staphylococcus_aureus_subsp._aureus_N315_GCF_000009645.1 (wupeng1998/PEAR), a genome-scale metabolic model of Staphylococcus aureus subsp. aureus N315. It holds 7 reactions and 6 genes.
The model file names no subsystems; reactions are grouped by the subsystem or pathway that their identifiers have in BiGG, VMH, KEGG or MetaCyc, so a group may be only a fragment of its pathway.

1. ATP:[sulfur-carrier protein] adenylyltransferase (R07459)
   Sulfur-carrier protein, [Sulfur-carrier protein], [Sulfur-carrier protein]-Gly-Gly + ATP -> Adenylyl-[sulfur-carrier protein], [Sulfur-carrier protein]-Gly-Gly-AMP + Diphosphate  (cytosol)
   Genes: WP_000076930.1

2. [enzyme]-S-sulfanyl-L-cysteine:adenylyl-[sulfur-carrier protein] sulfurtransferase (R07461)
   Reduced acceptor, AH2, Hydrogen-donor, Donor + [Enzyme]-S-sulfanylcysteine + Adenylyl-[sulfur-carrier protein], [Sulfur-carrier protein]-Gly-Gly-AMP -> Acceptor, Hydrogen-acceptor, A, Oxidized donor + [Enzyme]-cysteine + Thiocarboxy-[sulfur-carrier protein], [Sulfur-carrier protein]-Gly-NH-CH2-C(O)SH + AMP  (cytosol)
   Genes: WP_000872660.1

3. 2-methyl-4-amino-5-hydroxymethylpyrimidine-diphosphate:2-(2-carboxy-4-methylthiazol-5-yl)ethyl phosphate 2-methyl-4-aminopyrimidine-5-methenyltransferase (R10712)
   2-Methyl-4-amino-5-hydroxymethylpyrimidine diphosphate + 4-Methyl-5-[2-(phosphonooxy)ethyl]-1,3-thiazole-2-carboxylate -> CO2 + Diphosphate + Thiamin monophosphate  (cytosol)
   Genes: WP_000483153.1

4. Thiamin phosphatase (THMP), EC 3.1.3.2
   H2O + Thiamin monophosphate -> Phosphate + Thiamin  (cytosol)
   Genes: WP_000847936.1

5. Thiamine diphosphokinase (TMDPK), EC 2.7.6.2
   ATP + Thiamin -> AMP + H+ + Thiamine diphosphate  (cytosol)
   Genes: WP_000547910.1

6. Thiaminase (TMN), EC 3.5.99.2
   H2O + Thiamin -> 4-Amino-5-hydroxymethyl-2-methylpyrimidine + 4-Methyl-5-(2-hydroxyethyl)-thiazole + H+  (cytosol)
   Genes: WP_000396077.1

7. X (M45TB)
   1198 L-Cysteine + 1198 Glyceraldehyde 3-phosphate + 1198 Glycine + 1198 Pyruvate -> 1198 4-Methyl-5-(2-hydroxyethyl)-thiazole + 1198 L-Alanine + 1198 CO2 + 1198 H2O + 1198 Phosphate  (cytosol)
   Genes: WP_000872660.1